KBase model GCF_000196495.1: Citrate cycle (TCA cycle)
Organism: Aliivibrio salmonicida LFI1238
11 reactions and 9 genes.
The model file names no subsystems; reactions are grouped by the subsystem or pathway that their identifiers have in BiGG, VMH, KEGG or MetaCyc, so a group may be only a fragment of its pathway.

1. (S)-malate:NAD+ oxidoreductase (rxn00248_c0), EC 1.1.1.299, 1.1.1.37
   NAD + L-Malate <=> NADH + Oxaloacetate + H+  (cytosol)
   Genes: VSAL_RS02075

2. acetyl-CoA:oxaloacetate C-acetyltransferase (thioester-hydrolysing) (rxn00256_c0), EC 2.3.3.1, 2.3.3.16, 2.3.3.3
   H2O + Acetyl-CoA + Oxaloacetate => CoA + H+ + Citrate  (cytosol)
   Genes: VSAL_RS04710

3. citrate hydro-lyase (cis-aconitate-forming) (rxn00974_c0), EC 4.2.1.3, 4.2.1.4
   Citrate <=> H2O + cis-Aconitate  (cytosol)
   Genes: VSAL_RS13565 or VSAL_RS13565

4. isocitrate hydro-lyase (cis-aconitate-forming) (rxn01388_c0), EC 4.2.1.3
   Isocitrate <=> H2O + cis-Aconitate  (cytosol)
   Genes: VSAL_RS13565 or VSAL_RS13565

5. Succinate:CoA ligase (ADP-forming) (rxn00285_c0), EC 6.2.1.5
   ATP + CoA + Succinate <=> ADP + Phosphate + Succinyl-CoA  (cytosol)
   Genes: VSAL_RS04750 and VSAL_RS04745

6. succinyl-CoA:enzyme N6-(dihydrolipoyl)lysine S-succinyltransferase (rxn01872_c0), EC 2.3.1.61
   Succinyl-CoA + Dihydrolipoamide <=> CoA + S-Succinyldihydrolipoamide  (cytosol)
   Genes: VSAL_RS04740

7. 3-Carboxy-1-hydroxypropyl-ThPP:lipoamde (rxn02376_c0), EC 1.2.4.2
   Lipoamide + 3-Carboxy-1-hydroxypropyl-ThPP <=> TPP + S-Succinyldihydrolipoamide  (cytosol)
   Genes: VSAL_RS04735

8. 2-Oxoglutarate:Thiamin diphosphate 2-oxidoreductase(decarboxylating (rxn00441_c0), EC 1.2.4.2
   2-Oxoglutarate + TPP + H+ => CO2 + 3-Carboxy-1-hydroxypropyl-ThPP  (cytosol)
   Genes: VSAL_RS04735

9. (S)-malate hydro-lyase (fumarate-forming) (rxn00799_c0), EC 4.2.1.2
   L-Malate <=> H2O + Fumarate  (cytosol)
   Genes: VSAL_RS07245

10. Isocitrate:NADP+ oxidoreductase (decarboxylating) (rxn01387_c0), EC 1.1.1.42
   NADP + Isocitrate <=> NADPH + H+ + Oxalosuccinate  (cytosol)
   Genes: VSAL_RS11575

11. oxalosuccinate carboxy-lyase (2-oxoglutarate-forming) (rxn00199_c0), EC 1.1.1.42, 4.1.1.-
   H+ + Oxalosuccinate => CO2 + 2-Oxoglutarate  (cytosol)
   Genes: VSAL_RS11575